One subsystem of metacyc_16_0_correct_with_REVERSE (sthiele/pyasp), a genome-scale metabolic model of an organism or community that the file does not name: 6 reactions.
The model file names no subsystems; reactions are grouped by the subsystem or pathway that their identifiers have in BiGG, VMH, KEGG or MetaCyc, so a group may be only a fragment of its pathway.

1. R08930
   dTDP-4-oxo-2,6-dideoxy-alpha-D-glucose: C16H22N2O14P2 => dTDP-4-oxo-2,3,6-trideoxy-D-glucose: C16H22N2O13P2  (CCO-CYTOSOL)

2. TDP-4-amino-2,3,4,6-tetradeoxy-D-glucose:2-oxoglutarate aminotransferase
   dTDP-4-oxo-2,3,6-trideoxy-D-glucose: C16H22N2O13P2 + L-glutamate: C5H8NO4 <=> dTDP-4-amino-2,3,4,6-tetradeoxy-D-glucose: C16H26N3O12P2 + 2-oxoglutarate: C5H4O5  (CCO-CYTOSOL)

3. S-adenosyl-L-methionine-dependent dTDP-4-amino-2,3,4,6-tetradeoxy-D-glucose 4-N-methyltransferase
   dTDP-4-amino-2,3,4,6-tetradeoxy-D-glucose: C16H26N3O12P2 + S-adenosyl-L-methionine: C15H23N6O5S => dTDP-N-monodesmethyl-D-forosamine: C17H28N3O12P2 + S-adenosyl-L-homocysteine: C14H20N6O5S + H+: H  (CCO-CYTOSOL)

4. S-adenosyl-L-methionine-dependent TDP-N-monodesmethyl-D-forosamine 4-N-methyltransferase
   dTDP-N-monodesmethyl-D-forosamine: C17H28N3O12P2 + S-adenosyl-L-methionine: C15H23N6O5S => dTDP-D-forosamine: C18H30N3O12P2 + S-adenosyl-L-homocysteine: C14H20N6O5S + H+: H  (CCO-CYTOSOL)

5. RXN-12943
   dTDP-(2R,6S)-6-hydroxy-2-methyl-3-oxo-3,6-dihydro-2H-pyran-4-olate: C16H19N2O14P2 + H+: H => dTDP-(2R,6S)-6-hydroxy-2-methyloxane-3,4-dione: C16H20N2O14P2  (CCO-CYTOSOL)

6. rxn04290
   dTDP-4-dehydro-6-deoxy-alpha-D-glucose: C16H22N2O15P2 => H+: H + dTDP-(2R,6S)-6-hydroxy-2-methyl-3-oxo-3,6-dihydro-2H-pyran-4-olate: C16H19N2O14P2 + H2O: H2O  (CCO-CYTOSOL)

Subsystem: dTDP-D-forosamine biosynthesis